Serine biosynthesis in an organism or community that the file does not name
Subsystem of Aphid Buchnera Hamiltonella multi-compartment model (na423/Aphid_symbiosis), a genome-scale metabolic model of an organism or community that the file does not name. It holds 10 reactions and 13 genes.

1. APBCBUC_PSERT, EC 2.6.1.52
   3-Phosphohydroxypyruvate + L-Glutamate → 2-Oxoglutarate + O-Phospho-L-serine  (buchnera)
   Genes: BU312

2. APBCAPI_HPYRRx, EC 1.1.1.81
   H+ + Hydroxypyruvate + Nicotinamide adenine dinucleotide - reduced → (R)-Glycerate + Nicotinamide adenine dinucleotide  (aphid)
   Genes: ACYPI001693 or ACYPI002000 or ACYPI003712 or ACYPI008077 or XP_008187191 or XP_008188300

3. APBCAPI_GLYCK2, EC 2.7.1.165
   ATP + (R)-Glycerate → D-Glycerate 2-phosphate + ADP + H+  (aphid)
   Genes: ACYPI007966

4. APBCAPI_HPYRRy, EC 1.1.1.81
   H+ + Hydroxypyruvate + Nicotinamide adenine dinucleotide phosphate - reduced → (R)-Glycerate + Nicotinamide adenine dinucleotide phosphate  (aphid)
   Genes: ACYPI001693 or ACYPI002000 or ACYPI003712 or ACYPI008077 or XP_008187191 or XP_008188300

5. APBCAPI_PGCD, EC 1.1.1.95
   3-Phospho-D-glycerate + Nicotinamide adenine dinucleotide → 3-Phosphohydroxypyruvate + H+ + Nicotinamide adenine dinucleotide - reduced  (aphid)
   Genes: ACYPI006664

6. APBCAPI_PSERT, EC 2.6.1.52
   3-Phosphohydroxypyruvate + L-Glutamate → 2-Oxoglutarate + O-Phospho-L-serine  (aphid)
   Genes: ACYPI004666

7. APBCAPI_PSP_L, EC 3.1.3.3
   H2O + O-Phospho-L-serine → Phosphate + L-Serine  (aphid)
   Genes: ACYPI000304

8. HAMIHAM_PGCD, EC 1.1.1.95
   3-Phospho-D-glycerate + Nicotinamide adenine dinucleotide → 3-Phosphohydroxypyruvate + H+ + Nicotinamide adenine dinucleotide - reduced  (hamiltonella)
   Genes: PROKKA_00286

9. HAMIHAM_PSERT, EC 2.6.1.52
   3-Phosphohydroxypyruvate + L-Glutamate → 2-Oxoglutarate + O-Phospho-L-serine  (hamiltonella)
   Genes: PROKKA_01202

10. HAMIHAM_PSP_L, EC 3.1.3.3
   H2O + O-Phospho-L-serine → Phosphate + L-Serine  (hamiltonella)